Transport in Rhodotorula toruloides NP11 (part 11 of 12)
Subsystem of Rhodosporidium toruloides-GEM_v1.3.0 (SysBioChalmers/MESBcourse), a genome-scale metabolic model of Rhodotorula toruloides NP11. It holds 2039 reactions and 125 genes.
The model file names no subsystems; reactions are grouped by the subsystem or pathway that their identifiers have in BiGG, VMH, KEGG or MetaCyc, so a group may be only a fragment of its pathway.

1760. 1-phosphatidyl-1D-myo-inositol (1-16:0, 2-18:3) transport, ER membrane-vacuolar membrane (reversible) (t_0600_REV)
   1-phosphatidyl-1D-myo-inositol (1-16:0, 2-18:3) [vacuolar membrane] -> 1-phosphatidyl-1D-myo-inositol (1-16:0, 2-18:3) [endoplasmic reticulum membrane]

1761. 1-phosphatidyl-1D-myo-inositol (1-16:0, 2-18:3) [endoplasmic reticulum membrane] SLIME rxn (t_0818)
   1-phosphatidyl-1D-myo-inositol (1-16:0, 2-18:3) [endoplasmic reticulum membrane] -> 0.27843 C18:3 chain [cytoplasm] + 0.83303 1-phosphatidyl-1D-myo-inositol backbone [cytoplasm] + 0.25642 C16:0 chain [cytoplasm]

1762. 1-phosphatidyl-1D-myo-inositol (1-18:0, 2-18:2) transport, ER membrane-cytoplasm (t_0578)
   1-phosphatidyl-1D-myo-inositol (1-18:0, 2-18:2) [endoplasmic reticulum membrane] -> 1-phosphatidyl-1D-myo-inositol (1-18:0, 2-18:2) [cytoplasm]

1763. 1-phosphatidyl-1D-myo-inositol (1-18:0, 2-18:2) transport, ER membrane-cytoplasm (reversible) (t_0578_REV)
   1-phosphatidyl-1D-myo-inositol (1-18:0, 2-18:2) [cytoplasm] -> 1-phosphatidyl-1D-myo-inositol (1-18:0, 2-18:2) [endoplasmic reticulum membrane]

1764. 1-phosphatidyl-1D-myo-inositol (1-18:0, 2-18:2) transport, ER membrane-cell envelope (t_0584)
   1-phosphatidyl-1D-myo-inositol (1-18:0, 2-18:2) [endoplasmic reticulum membrane] -> 1-phosphatidyl-1D-myo-inositol (1-18:0, 2-18:2) [cell envelope]

1765. 1-phosphatidyl-1D-myo-inositol (1-18:0, 2-18:2) transport, ER membrane-cell envelope (reversible) (t_0584_REV)
   1-phosphatidyl-1D-myo-inositol (1-18:0, 2-18:2) [cell envelope] -> 1-phosphatidyl-1D-myo-inositol (1-18:0, 2-18:2) [endoplasmic reticulum membrane]

1766. 1-phosphatidyl-1D-myo-inositol (1-18:0, 2-18:2) transport, ER membrane-Golgi membrane (t_0590)
   1-phosphatidyl-1D-myo-inositol (1-18:0, 2-18:2) [endoplasmic reticulum membrane] -> 1-phosphatidyl-1D-myo-inositol (1-18:0, 2-18:2) [Golgi membrane]

1767. 1-phosphatidyl-1D-myo-inositol (1-18:0, 2-18:2) transport, ER membrane-Golgi membrane (reversible) (t_0590_REV)
   1-phosphatidyl-1D-myo-inositol (1-18:0, 2-18:2) [Golgi membrane] -> 1-phosphatidyl-1D-myo-inositol (1-18:0, 2-18:2) [endoplasmic reticulum membrane]

1768. 1-phosphatidyl-1D-myo-inositol (1-18:0, 2-18:2) transport, ER membrane-nucleus (t_0596)
   1-phosphatidyl-1D-myo-inositol (1-18:0, 2-18:2) [endoplasmic reticulum membrane] -> 1-phosphatidyl-1D-myo-inositol (1-18:0, 2-18:2) [nucleus]

1769. 1-phosphatidyl-1D-myo-inositol (1-18:0, 2-18:2) transport, ER membrane-nucleus (reversible) (t_0596_REV)
   1-phosphatidyl-1D-myo-inositol (1-18:0, 2-18:2) [nucleus] -> 1-phosphatidyl-1D-myo-inositol (1-18:0, 2-18:2) [endoplasmic reticulum membrane]

1770. 1-phosphatidyl-1D-myo-inositol (1-18:0, 2-18:2) transport, ER membrane-vacuolar membrane (t_0602)
   1-phosphatidyl-1D-myo-inositol (1-18:0, 2-18:2) [endoplasmic reticulum membrane] -> 1-phosphatidyl-1D-myo-inositol (1-18:0, 2-18:2) [vacuolar membrane]

1771. 1-phosphatidyl-1D-myo-inositol (1-18:0, 2-18:2) transport, ER membrane-vacuolar membrane (reversible) (t_0602_REV)
   1-phosphatidyl-1D-myo-inositol (1-18:0, 2-18:2) [vacuolar membrane] -> 1-phosphatidyl-1D-myo-inositol (1-18:0, 2-18:2) [endoplasmic reticulum membrane]

1772. 1-phosphatidyl-1D-myo-inositol (1-18:0, 2-18:2) [endoplasmic reticulum membrane] SLIME rxn (t_0820)
   1-phosphatidyl-1D-myo-inositol (1-18:0, 2-18:2) [endoplasmic reticulum membrane] -> 0.28044 C18:2 chain [cytoplasm] + 0.8631 1-phosphatidyl-1D-myo-inositol backbone [cytoplasm] + 0.28448 C18:0 chain [cytoplasm]

1773. 1-phosphatidyl-1D-myo-inositol (1-18:0, 2-18:3) transport, ER membrane-cytoplasm (t_0579)
   1-phosphatidyl-1D-myo-inositol (1-18:0, 2-18:3) [endoplasmic reticulum membrane] -> 1-phosphatidyl-1D-myo-inositol (1-18:0, 2-18:3) [cytoplasm]

1774. 1-phosphatidyl-1D-myo-inositol (1-18:0, 2-18:3) transport, ER membrane-cytoplasm (reversible) (t_0579_REV)
   1-phosphatidyl-1D-myo-inositol (1-18:0, 2-18:3) [cytoplasm] -> 1-phosphatidyl-1D-myo-inositol (1-18:0, 2-18:3) [endoplasmic reticulum membrane]

1775. 1-phosphatidyl-1D-myo-inositol (1-18:0, 2-18:3) transport, ER membrane-cell envelope (t_0585)
   1-phosphatidyl-1D-myo-inositol (1-18:0, 2-18:3) [endoplasmic reticulum membrane] -> 1-phosphatidyl-1D-myo-inositol (1-18:0, 2-18:3) [cell envelope]

1776. 1-phosphatidyl-1D-myo-inositol (1-18:0, 2-18:3) transport, ER membrane-cell envelope (reversible) (t_0585_REV)
   1-phosphatidyl-1D-myo-inositol (1-18:0, 2-18:3) [cell envelope] -> 1-phosphatidyl-1D-myo-inositol (1-18:0, 2-18:3) [endoplasmic reticulum membrane]

1777. 1-phosphatidyl-1D-myo-inositol (1-18:0, 2-18:3) transport, ER membrane-Golgi membrane (t_0591)
   1-phosphatidyl-1D-myo-inositol (1-18:0, 2-18:3) [endoplasmic reticulum membrane] -> 1-phosphatidyl-1D-myo-inositol (1-18:0, 2-18:3) [Golgi membrane]

1778. 1-phosphatidyl-1D-myo-inositol (1-18:0, 2-18:3) transport, ER membrane-Golgi membrane (reversible) (t_0591_REV)
   1-phosphatidyl-1D-myo-inositol (1-18:0, 2-18:3) [Golgi membrane] -> 1-phosphatidyl-1D-myo-inositol (1-18:0, 2-18:3) [endoplasmic reticulum membrane]

1779. 1-phosphatidyl-1D-myo-inositol (1-18:0, 2-18:3) transport, ER membrane-nucleus (t_0597)
   1-phosphatidyl-1D-myo-inositol (1-18:0, 2-18:3) [endoplasmic reticulum membrane] -> 1-phosphatidyl-1D-myo-inositol (1-18:0, 2-18:3) [nucleus]

1780. 1-phosphatidyl-1D-myo-inositol (1-18:0, 2-18:3) transport, ER membrane-nucleus (reversible) (t_0597_REV)
   1-phosphatidyl-1D-myo-inositol (1-18:0, 2-18:3) [nucleus] -> 1-phosphatidyl-1D-myo-inositol (1-18:0, 2-18:3) [endoplasmic reticulum membrane]

1781. 1-phosphatidyl-1D-myo-inositol (1-18:0, 2-18:3) transport, ER membrane-vacuolar membrane (t_0603)
   1-phosphatidyl-1D-myo-inositol (1-18:0, 2-18:3) [endoplasmic reticulum membrane] -> 1-phosphatidyl-1D-myo-inositol (1-18:0, 2-18:3) [vacuolar membrane]

1782. 1-phosphatidyl-1D-myo-inositol (1-18:0, 2-18:3) transport, ER membrane-vacuolar membrane (reversible) (t_0603_REV)
   1-phosphatidyl-1D-myo-inositol (1-18:0, 2-18:3) [vacuolar membrane] -> 1-phosphatidyl-1D-myo-inositol (1-18:0, 2-18:3) [endoplasmic reticulum membrane]

1783. 1-phosphatidyl-1D-myo-inositol (1-18:0, 2-18:3) [endoplasmic reticulum membrane] SLIME rxn (t_0821)
   1-phosphatidyl-1D-myo-inositol (1-18:0, 2-18:3) [endoplasmic reticulum membrane] -> 0.27843 C18:3 chain [cytoplasm] + 0.86109 1-phosphatidyl-1D-myo-inositol backbone [cytoplasm] + 0.28448 C18:0 chain [cytoplasm]

1784. 1-phosphatidyl-1D-myo-inositol 3,5-bisphosphate (1-16:0, 2-18:2) transport, vacuolar membrane-cytoplasm (t_0605)
   1-phosphatidyl-1D-myo-inositol 3,5-bisphosphate (1-16:0, 2-18:2) [vacuolar membrane] -> 1-phosphatidyl-1D-myo-inositol 3,5-bisphosphate (1-16:0, 2-18:2) [cytoplasm]

1785. 1-phosphatidyl-1D-myo-inositol 3,5-bisphosphate (1-16:0, 2-18:2) transport, vacuolar membrane-cytoplasm (reversible) (t_0605_REV)
   1-phosphatidyl-1D-myo-inositol 3,5-bisphosphate (1-16:0, 2-18:2) [cytoplasm] -> 1-phosphatidyl-1D-myo-inositol 3,5-bisphosphate (1-16:0, 2-18:2) [vacuolar membrane]

1786. 1-phosphatidyl-1D-myo-inositol 3,5-bisphosphate (1-16:0, 2-18:2) transport, vacuolar membrane-cell envelope (t_0611)
   1-phosphatidyl-1D-myo-inositol 3,5-bisphosphate (1-16:0, 2-18:2) [vacuolar membrane] -> 1-phosphatidyl-1D-myo-inositol 3,5-bisphosphate (1-16:0, 2-18:2) [cell envelope]

1787. 1-phosphatidyl-1D-myo-inositol 3,5-bisphosphate (1-16:0, 2-18:2) transport, vacuolar membrane-cell envelope (reversible) (t_0611_REV)
   1-phosphatidyl-1D-myo-inositol 3,5-bisphosphate (1-16:0, 2-18:2) [cell envelope] -> 1-phosphatidyl-1D-myo-inositol 3,5-bisphosphate (1-16:0, 2-18:2) [vacuolar membrane]

1788. 1-phosphatidyl-1D-myo-inositol 3,5-bisphosphate (1-16:0, 2-18:3) transport, vacuolar membrane-cytoplasm (t_0606)
   1-phosphatidyl-1D-myo-inositol 3,5-bisphosphate (1-16:0, 2-18:3) [vacuolar membrane] -> 1-phosphatidyl-1D-myo-inositol 3,5-bisphosphate (1-16:0, 2-18:3) [cytoplasm]

1789. 1-phosphatidyl-1D-myo-inositol 3,5-bisphosphate (1-16:0, 2-18:3) transport, vacuolar membrane-cytoplasm (reversible) (t_0606_REV)
   1-phosphatidyl-1D-myo-inositol 3,5-bisphosphate (1-16:0, 2-18:3) [cytoplasm] -> 1-phosphatidyl-1D-myo-inositol 3,5-bisphosphate (1-16:0, 2-18:3) [vacuolar membrane]

1790. 1-phosphatidyl-1D-myo-inositol 3,5-bisphosphate (1-16:0, 2-18:3) transport, vacuolar membrane-cell envelope (t_0612)
   1-phosphatidyl-1D-myo-inositol 3,5-bisphosphate (1-16:0, 2-18:3) [vacuolar membrane] -> 1-phosphatidyl-1D-myo-inositol 3,5-bisphosphate (1-16:0, 2-18:3) [cell envelope]

1791. 1-phosphatidyl-1D-myo-inositol 3,5-bisphosphate (1-16:0, 2-18:3) transport, vacuolar membrane-cell envelope (reversible) (t_0612_REV)
   1-phosphatidyl-1D-myo-inositol 3,5-bisphosphate (1-16:0, 2-18:3) [cell envelope] -> 1-phosphatidyl-1D-myo-inositol 3,5-bisphosphate (1-16:0, 2-18:3) [vacuolar membrane]

1792. 1-phosphatidyl-1D-myo-inositol 3,5-bisphosphate (1-18:0, 2-18:2) transport, vacuolar membrane-cytoplasm (t_0608)
   1-phosphatidyl-1D-myo-inositol 3,5-bisphosphate (1-18:0, 2-18:2) [vacuolar membrane] -> 1-phosphatidyl-1D-myo-inositol 3,5-bisphosphate (1-18:0, 2-18:2) [cytoplasm]

1793. 1-phosphatidyl-1D-myo-inositol 3,5-bisphosphate (1-18:0, 2-18:2) transport, vacuolar membrane-cytoplasm (reversible) (t_0608_REV)
   1-phosphatidyl-1D-myo-inositol 3,5-bisphosphate (1-18:0, 2-18:2) [cytoplasm] -> 1-phosphatidyl-1D-myo-inositol 3,5-bisphosphate (1-18:0, 2-18:2) [vacuolar membrane]

1794. 1-phosphatidyl-1D-myo-inositol 3,5-bisphosphate (1-18:0, 2-18:2) transport, vacuolar membrane-cell envelope (t_0614)
   1-phosphatidyl-1D-myo-inositol 3,5-bisphosphate (1-18:0, 2-18:2) [vacuolar membrane] -> 1-phosphatidyl-1D-myo-inositol 3,5-bisphosphate (1-18:0, 2-18:2) [cell envelope]

1795. 1-phosphatidyl-1D-myo-inositol 3,5-bisphosphate (1-18:0, 2-18:2) transport, vacuolar membrane-cell envelope (reversible) (t_0614_REV)
   1-phosphatidyl-1D-myo-inositol 3,5-bisphosphate (1-18:0, 2-18:2) [cell envelope] -> 1-phosphatidyl-1D-myo-inositol 3,5-bisphosphate (1-18:0, 2-18:2) [vacuolar membrane]

1796. 1-phosphatidyl-1D-myo-inositol 3,5-bisphosphate (1-18:0, 2-18:3) transport, vacuolar membrane-cytoplasm (t_0609)
   1-phosphatidyl-1D-myo-inositol 3,5-bisphosphate (1-18:0, 2-18:3) [vacuolar membrane] -> 1-phosphatidyl-1D-myo-inositol 3,5-bisphosphate (1-18:0, 2-18:3) [cytoplasm]

1797. 1-phosphatidyl-1D-myo-inositol 3,5-bisphosphate (1-18:0, 2-18:3) transport, vacuolar membrane-cytoplasm (reversible) (t_0609_REV)
   1-phosphatidyl-1D-myo-inositol 3,5-bisphosphate (1-18:0, 2-18:3) [cytoplasm] -> 1-phosphatidyl-1D-myo-inositol 3,5-bisphosphate (1-18:0, 2-18:3) [vacuolar membrane]

1798. 1-phosphatidyl-1D-myo-inositol 3,5-bisphosphate (1-18:0, 2-18:3) transport, vacuolar membrane-cell envelope (t_0615)
   1-phosphatidyl-1D-myo-inositol 3,5-bisphosphate (1-18:0, 2-18:3) [vacuolar membrane] -> 1-phosphatidyl-1D-myo-inositol 3,5-bisphosphate (1-18:0, 2-18:3) [cell envelope]

1799. 1-phosphatidyl-1D-myo-inositol 3,5-bisphosphate (1-18:0, 2-18:3) transport, vacuolar membrane-cell envelope (reversible) (t_0615_REV)
   1-phosphatidyl-1D-myo-inositol 3,5-bisphosphate (1-18:0, 2-18:3) [cell envelope] -> 1-phosphatidyl-1D-myo-inositol 3,5-bisphosphate (1-18:0, 2-18:3) [vacuolar membrane]

1800. 1-phosphatidyl-1D-myo-inositol 3-phosphate (1-16:0, 2-18:2) transport, vacuolar membrane-endoplasmic reticulum membrane (t_0617)
   1-phosphatidyl-1D-myo-inositol 3-phosphate (1-16:0, 2-18:2) [vacuolar membrane] -> 1-phosphatidyl-1D-myo-inositol 3-phosphate (1-16:0, 2-18:2) [endoplasmic reticulum membrane]

1801. 1-phosphatidyl-1D-myo-inositol 3-phosphate (1-16:0, 2-18:2) transport, vacuolar membrane-endoplasmic reticulum membrane (reversible) (t_0617_REV)
   1-phosphatidyl-1D-myo-inositol 3-phosphate (1-16:0, 2-18:2) [endoplasmic reticulum membrane] -> 1-phosphatidyl-1D-myo-inositol 3-phosphate (1-16:0, 2-18:2) [vacuolar membrane]

1802. 1-phosphatidyl-1D-myo-inositol 3-phosphate (1-16:0, 2-18:2) transport, vacuolar membrane-Golgi membrane (t_0623)
   1-phosphatidyl-1D-myo-inositol 3-phosphate (1-16:0, 2-18:2) [vacuolar membrane] -> 1-phosphatidyl-1D-myo-inositol 3-phosphate (1-16:0, 2-18:2) [Golgi membrane]

1803. 1-phosphatidyl-1D-myo-inositol 3-phosphate (1-16:0, 2-18:2) transport, vacuolar membrane-Golgi membrane (reversible) (t_0623_REV)
   1-phosphatidyl-1D-myo-inositol 3-phosphate (1-16:0, 2-18:2) [Golgi membrane] -> 1-phosphatidyl-1D-myo-inositol 3-phosphate (1-16:0, 2-18:2) [vacuolar membrane]

1804. 1-phosphatidyl-1D-myo-inositol 3-phosphate (1-16:0, 2-18:3) transport, vacuolar membrane-endoplasmic reticulum membrane (t_0618)
   1-phosphatidyl-1D-myo-inositol 3-phosphate (1-16:0, 2-18:3) [vacuolar membrane] -> 1-phosphatidyl-1D-myo-inositol 3-phosphate (1-16:0, 2-18:3) [endoplasmic reticulum membrane]

1805. 1-phosphatidyl-1D-myo-inositol 3-phosphate (1-16:0, 2-18:3) transport, vacuolar membrane-endoplasmic reticulum membrane (reversible) (t_0618_REV)
   1-phosphatidyl-1D-myo-inositol 3-phosphate (1-16:0, 2-18:3) [endoplasmic reticulum membrane] -> 1-phosphatidyl-1D-myo-inositol 3-phosphate (1-16:0, 2-18:3) [vacuolar membrane]

1806. 1-phosphatidyl-1D-myo-inositol 3-phosphate (1-16:0, 2-18:3) transport, vacuolar membrane-Golgi membrane (t_0624)
   1-phosphatidyl-1D-myo-inositol 3-phosphate (1-16:0, 2-18:3) [vacuolar membrane] -> 1-phosphatidyl-1D-myo-inositol 3-phosphate (1-16:0, 2-18:3) [Golgi membrane]

1807. 1-phosphatidyl-1D-myo-inositol 3-phosphate (1-16:0, 2-18:3) transport, vacuolar membrane-Golgi membrane (reversible) (t_0624_REV)
   1-phosphatidyl-1D-myo-inositol 3-phosphate (1-16:0, 2-18:3) [Golgi membrane] -> 1-phosphatidyl-1D-myo-inositol 3-phosphate (1-16:0, 2-18:3) [vacuolar membrane]

1808. 1-phosphatidyl-1D-myo-inositol 3-phosphate (1-18:0, 2-18:2) transport, vacuolar membrane-endoplasmic reticulum membrane (t_0620)
   1-phosphatidyl-1D-myo-inositol 3-phosphate (1-18:0, 2-18:2) [vacuolar membrane] -> 1-phosphatidyl-1D-myo-inositol 3-phosphate (1-18:0, 2-18:2) [endoplasmic reticulum membrane]

1809. 1-phosphatidyl-1D-myo-inositol 3-phosphate (1-18:0, 2-18:2) transport, vacuolar membrane-endoplasmic reticulum membrane (reversible) (t_0620_REV)
   1-phosphatidyl-1D-myo-inositol 3-phosphate (1-18:0, 2-18:2) [endoplasmic reticulum membrane] -> 1-phosphatidyl-1D-myo-inositol 3-phosphate (1-18:0, 2-18:2) [vacuolar membrane]

1810. 1-phosphatidyl-1D-myo-inositol 3-phosphate (1-18:0, 2-18:2) transport, vacuolar membrane-Golgi membrane (t_0626)
   1-phosphatidyl-1D-myo-inositol 3-phosphate (1-18:0, 2-18:2) [vacuolar membrane] -> 1-phosphatidyl-1D-myo-inositol 3-phosphate (1-18:0, 2-18:2) [Golgi membrane]

1811. 1-phosphatidyl-1D-myo-inositol 3-phosphate (1-18:0, 2-18:2) transport, vacuolar membrane-Golgi membrane (reversible) (t_0626_REV)
   1-phosphatidyl-1D-myo-inositol 3-phosphate (1-18:0, 2-18:2) [Golgi membrane] -> 1-phosphatidyl-1D-myo-inositol 3-phosphate (1-18:0, 2-18:2) [vacuolar membrane]

1812. 1-phosphatidyl-1D-myo-inositol 3-phosphate (1-18:0, 2-18:3) transport, vacuolar membrane-endoplasmic reticulum membrane (t_0621)
   1-phosphatidyl-1D-myo-inositol 3-phosphate (1-18:0, 2-18:3) [vacuolar membrane] -> 1-phosphatidyl-1D-myo-inositol 3-phosphate (1-18:0, 2-18:3) [endoplasmic reticulum membrane]

1813. 1-phosphatidyl-1D-myo-inositol 3-phosphate (1-18:0, 2-18:3) transport, vacuolar membrane-endoplasmic reticulum membrane (reversible) (t_0621_REV)
   1-phosphatidyl-1D-myo-inositol 3-phosphate (1-18:0, 2-18:3) [endoplasmic reticulum membrane] -> 1-phosphatidyl-1D-myo-inositol 3-phosphate (1-18:0, 2-18:3) [vacuolar membrane]

1814. 1-phosphatidyl-1D-myo-inositol 3-phosphate (1-18:0, 2-18:3) transport, vacuolar membrane-Golgi membrane (t_0627)
   1-phosphatidyl-1D-myo-inositol 3-phosphate (1-18:0, 2-18:3) [vacuolar membrane] -> 1-phosphatidyl-1D-myo-inositol 3-phosphate (1-18:0, 2-18:3) [Golgi membrane]

1815. 1-phosphatidyl-1D-myo-inositol 3-phosphate (1-18:0, 2-18:3) transport, vacuolar membrane-Golgi membrane (reversible) (t_0627_REV)
   1-phosphatidyl-1D-myo-inositol 3-phosphate (1-18:0, 2-18:3) [Golgi membrane] -> 1-phosphatidyl-1D-myo-inositol 3-phosphate (1-18:0, 2-18:3) [vacuolar membrane]

1816. 1-phosphatidyl-1D-myo-inositol 4,5-bisphosphate (1-16:0, 2-18:1) transport, cytoplasm-cell envelope (t_0628)
   1-phosphatidyl-1D-myo-inositol 4,5-bisphosphate (1-16:0, 2-18:1) [cytoplasm] -> 1-phosphatidyl-1D-myo-inositol 4,5-bisphosphate (1-16:0, 2-18:1) [cell envelope]

1817. 1-phosphatidyl-1D-myo-inositol 4,5-bisphosphate (1-16:0, 2-18:1) transport, cytoplasm-cell envelope (reversible) (t_0628_REV)
   1-phosphatidyl-1D-myo-inositol 4,5-bisphosphate (1-16:0, 2-18:1) [cell envelope] -> 1-phosphatidyl-1D-myo-inositol 4,5-bisphosphate (1-16:0, 2-18:1) [cytoplasm]

1818. 1-phosphatidyl-1D-myo-inositol 4,5-bisphosphate (1-16:0, 2-18:1) transport, cytoplasm-endoplasmic reticulum membrane (t_0634)
   1-phosphatidyl-1D-myo-inositol 4,5-bisphosphate (1-16:0, 2-18:1) [cytoplasm] -> 1-phosphatidyl-1D-myo-inositol 4,5-bisphosphate (1-16:0, 2-18:1) [endoplasmic reticulum membrane]

1819. 1-phosphatidyl-1D-myo-inositol 4,5-bisphosphate (1-16:0, 2-18:1) transport, cytoplasm-endoplasmic reticulum membrane (reversible) (t_0634_REV)
   1-phosphatidyl-1D-myo-inositol 4,5-bisphosphate (1-16:0, 2-18:1) [endoplasmic reticulum membrane] -> 1-phosphatidyl-1D-myo-inositol 4,5-bisphosphate (1-16:0, 2-18:1) [cytoplasm]

1820. 1-phosphatidyl-1D-myo-inositol 4,5-bisphosphate (1-16:0, 2-18:1) transport, cytoplasm-nucleus (t_0640)
   1-phosphatidyl-1D-myo-inositol 4,5-bisphosphate (1-16:0, 2-18:1) [cytoplasm] -> 1-phosphatidyl-1D-myo-inositol 4,5-bisphosphate (1-16:0, 2-18:1) [nucleus]

1821. 1-phosphatidyl-1D-myo-inositol 4,5-bisphosphate (1-16:0, 2-18:1) transport, cytoplasm-nucleus (reversible) (t_0640_REV)
   1-phosphatidyl-1D-myo-inositol 4,5-bisphosphate (1-16:0, 2-18:1) [nucleus] -> 1-phosphatidyl-1D-myo-inositol 4,5-bisphosphate (1-16:0, 2-18:1) [cytoplasm]

1822. 1-phosphatidyl-1D-myo-inositol 4,5-bisphosphate (1-16:0, 2-18:2) transport, cytoplasm-cell envelope (t_0629)
   1-phosphatidyl-1D-myo-inositol 4,5-bisphosphate (1-16:0, 2-18:2) [cytoplasm] -> 1-phosphatidyl-1D-myo-inositol 4,5-bisphosphate (1-16:0, 2-18:2) [cell envelope]

1823. 1-phosphatidyl-1D-myo-inositol 4,5-bisphosphate (1-16:0, 2-18:2) transport, cytoplasm-cell envelope (reversible) (t_0629_REV)
   1-phosphatidyl-1D-myo-inositol 4,5-bisphosphate (1-16:0, 2-18:2) [cell envelope] -> 1-phosphatidyl-1D-myo-inositol 4,5-bisphosphate (1-16:0, 2-18:2) [cytoplasm]

1824. 1-phosphatidyl-1D-myo-inositol 4,5-bisphosphate (1-16:0, 2-18:2) transport, cytoplasm-endoplasmic reticulum membrane (t_0635)
   1-phosphatidyl-1D-myo-inositol 4,5-bisphosphate (1-16:0, 2-18:2) [cytoplasm] -> 1-phosphatidyl-1D-myo-inositol 4,5-bisphosphate (1-16:0, 2-18:2) [endoplasmic reticulum membrane]

1825. 1-phosphatidyl-1D-myo-inositol 4,5-bisphosphate (1-16:0, 2-18:2) transport, cytoplasm-endoplasmic reticulum membrane (reversible) (t_0635_REV)
   1-phosphatidyl-1D-myo-inositol 4,5-bisphosphate (1-16:0, 2-18:2) [endoplasmic reticulum membrane] -> 1-phosphatidyl-1D-myo-inositol 4,5-bisphosphate (1-16:0, 2-18:2) [cytoplasm]

1826. 1-phosphatidyl-1D-myo-inositol 4,5-bisphosphate (1-16:0, 2-18:2) transport, cytoplasm-nucleus (t_0641)
   1-phosphatidyl-1D-myo-inositol 4,5-bisphosphate (1-16:0, 2-18:2) [cytoplasm] -> 1-phosphatidyl-1D-myo-inositol 4,5-bisphosphate (1-16:0, 2-18:2) [nucleus]

1827. 1-phosphatidyl-1D-myo-inositol 4,5-bisphosphate (1-16:0, 2-18:2) transport, cytoplasm-nucleus (reversible) (t_0641_REV)
   1-phosphatidyl-1D-myo-inositol 4,5-bisphosphate (1-16:0, 2-18:2) [nucleus] -> 1-phosphatidyl-1D-myo-inositol 4,5-bisphosphate (1-16:0, 2-18:2) [cytoplasm]

1828. 1-phosphatidyl-1D-myo-inositol 4,5-bisphosphate (1-16:0, 2-18:3) transport, cytoplasm-cell envelope (t_0630)
   1-phosphatidyl-1D-myo-inositol 4,5-bisphosphate (1-16:0, 2-18:3) [cytoplasm] -> 1-phosphatidyl-1D-myo-inositol 4,5-bisphosphate (1-16:0, 2-18:3) [cell envelope]

1829. 1-phosphatidyl-1D-myo-inositol 4,5-bisphosphate (1-16:0, 2-18:3) transport, cytoplasm-cell envelope (reversible) (t_0630_REV)
   1-phosphatidyl-1D-myo-inositol 4,5-bisphosphate (1-16:0, 2-18:3) [cell envelope] -> 1-phosphatidyl-1D-myo-inositol 4,5-bisphosphate (1-16:0, 2-18:3) [cytoplasm]

1830. 1-phosphatidyl-1D-myo-inositol 4,5-bisphosphate (1-16:0, 2-18:3) transport, cytoplasm-endoplasmic reticulum membrane (t_0636)
   1-phosphatidyl-1D-myo-inositol 4,5-bisphosphate (1-16:0, 2-18:3) [cytoplasm] -> 1-phosphatidyl-1D-myo-inositol 4,5-bisphosphate (1-16:0, 2-18:3) [endoplasmic reticulum membrane]

1831. 1-phosphatidyl-1D-myo-inositol 4,5-bisphosphate (1-16:0, 2-18:3) transport, cytoplasm-endoplasmic reticulum membrane (reversible) (t_0636_REV)
   1-phosphatidyl-1D-myo-inositol 4,5-bisphosphate (1-16:0, 2-18:3) [endoplasmic reticulum membrane] -> 1-phosphatidyl-1D-myo-inositol 4,5-bisphosphate (1-16:0, 2-18:3) [cytoplasm]

1832. 1-phosphatidyl-1D-myo-inositol 4,5-bisphosphate (1-16:0, 2-18:3) transport, cytoplasm-nucleus (t_0642)
   1-phosphatidyl-1D-myo-inositol 4,5-bisphosphate (1-16:0, 2-18:3) [cytoplasm] -> 1-phosphatidyl-1D-myo-inositol 4,5-bisphosphate (1-16:0, 2-18:3) [nucleus]

1833. 1-phosphatidyl-1D-myo-inositol 4,5-bisphosphate (1-16:0, 2-18:3) transport, cytoplasm-nucleus (reversible) (t_0642_REV)
   1-phosphatidyl-1D-myo-inositol 4,5-bisphosphate (1-16:0, 2-18:3) [nucleus] -> 1-phosphatidyl-1D-myo-inositol 4,5-bisphosphate (1-16:0, 2-18:3) [cytoplasm]

1834. 1-phosphatidyl-1D-myo-inositol 4,5-bisphosphate (1-18:0, 2-18:1) transport, cytoplasm-cell envelope (t_0631)
   1-phosphatidyl-1D-myo-inositol 4,5-bisphosphate (1-18:0, 2-18:1) [cytoplasm] -> 1-phosphatidyl-1D-myo-inositol 4,5-bisphosphate (1-18:0, 2-18:1) [cell envelope]

1835. 1-phosphatidyl-1D-myo-inositol 4,5-bisphosphate (1-18:0, 2-18:1) transport, cytoplasm-cell envelope (reversible) (t_0631_REV)
   1-phosphatidyl-1D-myo-inositol 4,5-bisphosphate (1-18:0, 2-18:1) [cell envelope] -> 1-phosphatidyl-1D-myo-inositol 4,5-bisphosphate (1-18:0, 2-18:1) [cytoplasm]

1836. 1-phosphatidyl-1D-myo-inositol 4,5-bisphosphate (1-18:0, 2-18:1) transport, cytoplasm-endoplasmic reticulum membrane (t_0637)
   1-phosphatidyl-1D-myo-inositol 4,5-bisphosphate (1-18:0, 2-18:1) [cytoplasm] -> 1-phosphatidyl-1D-myo-inositol 4,5-bisphosphate (1-18:0, 2-18:1) [endoplasmic reticulum membrane]

1837. 1-phosphatidyl-1D-myo-inositol 4,5-bisphosphate (1-18:0, 2-18:1) transport, cytoplasm-endoplasmic reticulum membrane (reversible) (t_0637_REV)
   1-phosphatidyl-1D-myo-inositol 4,5-bisphosphate (1-18:0, 2-18:1) [endoplasmic reticulum membrane] -> 1-phosphatidyl-1D-myo-inositol 4,5-bisphosphate (1-18:0, 2-18:1) [cytoplasm]

1838. 1-phosphatidyl-1D-myo-inositol 4,5-bisphosphate (1-18:0, 2-18:1) transport, cytoplasm-nucleus (t_0643)
   1-phosphatidyl-1D-myo-inositol 4,5-bisphosphate (1-18:0, 2-18:1) [cytoplasm] -> 1-phosphatidyl-1D-myo-inositol 4,5-bisphosphate (1-18:0, 2-18:1) [nucleus]

1839. 1-phosphatidyl-1D-myo-inositol 4,5-bisphosphate (1-18:0, 2-18:1) transport, cytoplasm-nucleus (reversible) (t_0643_REV)
   1-phosphatidyl-1D-myo-inositol 4,5-bisphosphate (1-18:0, 2-18:1) [nucleus] -> 1-phosphatidyl-1D-myo-inositol 4,5-bisphosphate (1-18:0, 2-18:1) [cytoplasm]

1840. 1-phosphatidyl-1D-myo-inositol 4,5-bisphosphate (1-18:0, 2-18:2) transport, cytoplasm-cell envelope (t_0632)
   1-phosphatidyl-1D-myo-inositol 4,5-bisphosphate (1-18:0, 2-18:2) [cytoplasm] -> 1-phosphatidyl-1D-myo-inositol 4,5-bisphosphate (1-18:0, 2-18:2) [cell envelope]

1841. 1-phosphatidyl-1D-myo-inositol 4,5-bisphosphate (1-18:0, 2-18:2) transport, cytoplasm-cell envelope (reversible) (t_0632_REV)
   1-phosphatidyl-1D-myo-inositol 4,5-bisphosphate (1-18:0, 2-18:2) [cell envelope] -> 1-phosphatidyl-1D-myo-inositol 4,5-bisphosphate (1-18:0, 2-18:2) [cytoplasm]

1842. 1-phosphatidyl-1D-myo-inositol 4,5-bisphosphate (1-18:0, 2-18:2) transport, cytoplasm-endoplasmic reticulum membrane (t_0638)
   1-phosphatidyl-1D-myo-inositol 4,5-bisphosphate (1-18:0, 2-18:2) [cytoplasm] -> 1-phosphatidyl-1D-myo-inositol 4,5-bisphosphate (1-18:0, 2-18:2) [endoplasmic reticulum membrane]

1843. 1-phosphatidyl-1D-myo-inositol 4,5-bisphosphate (1-18:0, 2-18:2) transport, cytoplasm-endoplasmic reticulum membrane (reversible) (t_0638_REV)
   1-phosphatidyl-1D-myo-inositol 4,5-bisphosphate (1-18:0, 2-18:2) [endoplasmic reticulum membrane] -> 1-phosphatidyl-1D-myo-inositol 4,5-bisphosphate (1-18:0, 2-18:2) [cytoplasm]

1844. 1-phosphatidyl-1D-myo-inositol 4,5-bisphosphate (1-18:0, 2-18:2) transport, cytoplasm-nucleus (t_0644)
   1-phosphatidyl-1D-myo-inositol 4,5-bisphosphate (1-18:0, 2-18:2) [cytoplasm] -> 1-phosphatidyl-1D-myo-inositol 4,5-bisphosphate (1-18:0, 2-18:2) [nucleus]

1845. 1-phosphatidyl-1D-myo-inositol 4,5-bisphosphate (1-18:0, 2-18:2) transport, cytoplasm-nucleus (reversible) (t_0644_REV)
   1-phosphatidyl-1D-myo-inositol 4,5-bisphosphate (1-18:0, 2-18:2) [nucleus] -> 1-phosphatidyl-1D-myo-inositol 4,5-bisphosphate (1-18:0, 2-18:2) [cytoplasm]

1846. 1-phosphatidyl-1D-myo-inositol 4,5-bisphosphate (1-18:0, 2-18:3) transport, cytoplasm-cell envelope (t_0633)
   1-phosphatidyl-1D-myo-inositol 4,5-bisphosphate (1-18:0, 2-18:3) [cytoplasm] -> 1-phosphatidyl-1D-myo-inositol 4,5-bisphosphate (1-18:0, 2-18:3) [cell envelope]

1847. 1-phosphatidyl-1D-myo-inositol 4,5-bisphosphate (1-18:0, 2-18:3) transport, cytoplasm-cell envelope (reversible) (t_0633_REV)
   1-phosphatidyl-1D-myo-inositol 4,5-bisphosphate (1-18:0, 2-18:3) [cell envelope] -> 1-phosphatidyl-1D-myo-inositol 4,5-bisphosphate (1-18:0, 2-18:3) [cytoplasm]

1848. 1-phosphatidyl-1D-myo-inositol 4,5-bisphosphate (1-18:0, 2-18:3) transport, cytoplasm-endoplasmic reticulum membrane (t_0639)
   1-phosphatidyl-1D-myo-inositol 4,5-bisphosphate (1-18:0, 2-18:3) [cytoplasm] -> 1-phosphatidyl-1D-myo-inositol 4,5-bisphosphate (1-18:0, 2-18:3) [endoplasmic reticulum membrane]

1849. 1-phosphatidyl-1D-myo-inositol 4,5-bisphosphate (1-18:0, 2-18:3) transport, cytoplasm-endoplasmic reticulum membrane (reversible) (t_0639_REV)
   1-phosphatidyl-1D-myo-inositol 4,5-bisphosphate (1-18:0, 2-18:3) [endoplasmic reticulum membrane] -> 1-phosphatidyl-1D-myo-inositol 4,5-bisphosphate (1-18:0, 2-18:3) [cytoplasm]

1850. 1-phosphatidyl-1D-myo-inositol 4,5-bisphosphate (1-18:0, 2-18:3) transport, cytoplasm-nucleus (t_0645)
   1-phosphatidyl-1D-myo-inositol 4,5-bisphosphate (1-18:0, 2-18:3) [cytoplasm] -> 1-phosphatidyl-1D-myo-inositol 4,5-bisphosphate (1-18:0, 2-18:3) [nucleus]

1851. 1-phosphatidyl-1D-myo-inositol 4,5-bisphosphate (1-18:0, 2-18:3) transport, cytoplasm-nucleus (reversible) (t_0645_REV)
   1-phosphatidyl-1D-myo-inositol 4,5-bisphosphate (1-18:0, 2-18:3) [nucleus] -> 1-phosphatidyl-1D-myo-inositol 4,5-bisphosphate (1-18:0, 2-18:3) [cytoplasm]

1852. 1-phosphatidyl-1D-myo-inositol 4-phosphate (1-16:0, 2-18:2) transport, cell envelope-cytoplasm (t_0647)
   1-phosphatidyl-1D-myo-inositol 4-phosphate (1-16:0, 2-18:2) [cell envelope] -> 1-phosphatidyl-1D-myo-inositol 4-phosphate (1-16:0, 2-18:2) [cytoplasm]

1853. 1-phosphatidyl-1D-myo-inositol 4-phosphate (1-16:0, 2-18:2) transport, cell envelope-cytoplasm (reversible) (t_0647_REV)
   1-phosphatidyl-1D-myo-inositol 4-phosphate (1-16:0, 2-18:2) [cytoplasm] -> 1-phosphatidyl-1D-myo-inositol 4-phosphate (1-16:0, 2-18:2) [cell envelope]

1854. 1-phosphatidyl-1D-myo-inositol 4-phosphate (1-16:0, 2-18:2) transport, cell envelope-endoplasmic reticulum membrane (t_0653)
   1-phosphatidyl-1D-myo-inositol 4-phosphate (1-16:0, 2-18:2) [cell envelope] -> 1-phosphatidyl-1D-myo-inositol 4-phosphate (1-16:0, 2-18:2) [endoplasmic reticulum membrane]

1855. 1-phosphatidyl-1D-myo-inositol 4-phosphate (1-16:0, 2-18:2) transport, cell envelope-endoplasmic reticulum membrane (reversible) (t_0653_REV)
   1-phosphatidyl-1D-myo-inositol 4-phosphate (1-16:0, 2-18:2) [endoplasmic reticulum membrane] -> 1-phosphatidyl-1D-myo-inositol 4-phosphate (1-16:0, 2-18:2) [cell envelope]

1856. 1-phosphatidyl-1D-myo-inositol 4-phosphate (1-16:0, 2-18:3) transport, cell envelope-cytoplasm (t_0648)
   1-phosphatidyl-1D-myo-inositol 4-phosphate (1-16:0, 2-18:3) [cell envelope] -> 1-phosphatidyl-1D-myo-inositol 4-phosphate (1-16:0, 2-18:3) [cytoplasm]

1857. 1-phosphatidyl-1D-myo-inositol 4-phosphate (1-16:0, 2-18:3) transport, cell envelope-cytoplasm (reversible) (t_0648_REV)
   1-phosphatidyl-1D-myo-inositol 4-phosphate (1-16:0, 2-18:3) [cytoplasm] -> 1-phosphatidyl-1D-myo-inositol 4-phosphate (1-16:0, 2-18:3) [cell envelope]

1858. 1-phosphatidyl-1D-myo-inositol 4-phosphate (1-16:0, 2-18:3) transport, cell envelope-endoplasmic reticulum membrane (t_0654)
   1-phosphatidyl-1D-myo-inositol 4-phosphate (1-16:0, 2-18:3) [cell envelope] -> 1-phosphatidyl-1D-myo-inositol 4-phosphate (1-16:0, 2-18:3) [endoplasmic reticulum membrane]

1859. 1-phosphatidyl-1D-myo-inositol 4-phosphate (1-16:0, 2-18:3) transport, cell envelope-endoplasmic reticulum membrane (reversible) (t_0654_REV)
   1-phosphatidyl-1D-myo-inositol 4-phosphate (1-16:0, 2-18:3) [endoplasmic reticulum membrane] -> 1-phosphatidyl-1D-myo-inositol 4-phosphate (1-16:0, 2-18:3) [cell envelope]

1860. 1-phosphatidyl-1D-myo-inositol 4-phosphate (1-18:0, 2-18:2) transport, cell envelope-cytoplasm (t_0650)
   1-phosphatidyl-1D-myo-inositol 4-phosphate (1-18:0, 2-18:2) [cell envelope] -> 1-phosphatidyl-1D-myo-inositol 4-phosphate (1-18:0, 2-18:2) [cytoplasm]

1861. 1-phosphatidyl-1D-myo-inositol 4-phosphate (1-18:0, 2-18:2) transport, cell envelope-cytoplasm (reversible) (t_0650_REV)
   1-phosphatidyl-1D-myo-inositol 4-phosphate (1-18:0, 2-18:2) [cytoplasm] -> 1-phosphatidyl-1D-myo-inositol 4-phosphate (1-18:0, 2-18:2) [cell envelope]

1862. 1-phosphatidyl-1D-myo-inositol 4-phosphate (1-18:0, 2-18:2) transport, cell envelope-endoplasmic reticulum membrane (t_0656)
   1-phosphatidyl-1D-myo-inositol 4-phosphate (1-18:0, 2-18:2) [cell envelope] -> 1-phosphatidyl-1D-myo-inositol 4-phosphate (1-18:0, 2-18:2) [endoplasmic reticulum membrane]

1863. 1-phosphatidyl-1D-myo-inositol 4-phosphate (1-18:0, 2-18:2) transport, cell envelope-endoplasmic reticulum membrane (reversible) (t_0656_REV)
   1-phosphatidyl-1D-myo-inositol 4-phosphate (1-18:0, 2-18:2) [endoplasmic reticulum membrane] -> 1-phosphatidyl-1D-myo-inositol 4-phosphate (1-18:0, 2-18:2) [cell envelope]

1864. 1-phosphatidyl-1D-myo-inositol 4-phosphate (1-18:0, 2-18:3) transport, cell envelope-cytoplasm (t_0651)
   1-phosphatidyl-1D-myo-inositol 4-phosphate (1-18:0, 2-18:3) [cell envelope] -> 1-phosphatidyl-1D-myo-inositol 4-phosphate (1-18:0, 2-18:3) [cytoplasm]

1865. 1-phosphatidyl-1D-myo-inositol 4-phosphate (1-18:0, 2-18:3) transport, cell envelope-cytoplasm (reversible) (t_0651_REV)
   1-phosphatidyl-1D-myo-inositol 4-phosphate (1-18:0, 2-18:3) [cytoplasm] -> 1-phosphatidyl-1D-myo-inositol 4-phosphate (1-18:0, 2-18:3) [cell envelope]

1866. 1-phosphatidyl-1D-myo-inositol 4-phosphate (1-18:0, 2-18:3) transport, cell envelope-endoplasmic reticulum membrane (t_0657)
   1-phosphatidyl-1D-myo-inositol 4-phosphate (1-18:0, 2-18:3) [cell envelope] -> 1-phosphatidyl-1D-myo-inositol 4-phosphate (1-18:0, 2-18:3) [endoplasmic reticulum membrane]

1867. 1-phosphatidyl-1D-myo-inositol 4-phosphate (1-18:0, 2-18:3) transport, cell envelope-endoplasmic reticulum membrane (reversible) (t_0657_REV)
   1-phosphatidyl-1D-myo-inositol 4-phosphate (1-18:0, 2-18:3) [endoplasmic reticulum membrane] -> 1-phosphatidyl-1D-myo-inositol 4-phosphate (1-18:0, 2-18:3) [cell envelope]

1868. phosphatidate (1-16:0, 2-18:2) transport, ER membrane-cell envelope (t_0695)
   phosphatidate (1-16:0, 2-18:2) [endoplasmic reticulum membrane] -> phosphatidate (1-16:0, 2-18:2) [cell envelope]

1869. phosphatidate (1-16:0, 2-18:2) transport, ER membrane-cell envelope (reversible) (t_0695_REV)
   phosphatidate (1-16:0, 2-18:2) [cell envelope] -> phosphatidate (1-16:0, 2-18:2) [endoplasmic reticulum membrane]

1870. phosphatidate (1-16:0, 2-18:2) transport, ER membrane-Golgi membrane (t_0701)
   phosphatidate (1-16:0, 2-18:2) [endoplasmic reticulum membrane] -> phosphatidate (1-16:0, 2-18:2) [Golgi membrane]

1871. phosphatidate (1-16:0, 2-18:2) transport, ER membrane-Golgi membrane (reversible) (t_0701_REV)
   phosphatidate (1-16:0, 2-18:2) [Golgi membrane] -> phosphatidate (1-16:0, 2-18:2) [endoplasmic reticulum membrane]

1872. phosphatidate (1-16:0, 2-18:2) transport, ER membrane-mitochondrial membrane (t_0707)
   phosphatidate (1-16:0, 2-18:2) [endoplasmic reticulum membrane] -> phosphatidate (1-16:0, 2-18:2) [mitochondrial membrane]

1873. phosphatidate (1-16:0, 2-18:2) transport, ER membrane-mitochondrial membrane (reversible) (t_0707_REV)
   phosphatidate (1-16:0, 2-18:2) [mitochondrial membrane] -> phosphatidate (1-16:0, 2-18:2) [endoplasmic reticulum membrane]

1874. phosphatidate (1-16:0, 2-18:2) transport, ER membrane-vacuolar membrane (t_0713)
   phosphatidate (1-16:0, 2-18:2) [endoplasmic reticulum membrane] -> phosphatidate (1-16:0, 2-18:2) [vacuolar membrane]

1875. phosphatidate (1-16:0, 2-18:2) transport, ER membrane-vacuolar membrane (reversible) (t_0713_REV)
   phosphatidate (1-16:0, 2-18:2) [vacuolar membrane] -> phosphatidate (1-16:0, 2-18:2) [endoplasmic reticulum membrane]

1876. phosphatidate (1-16:0, 2-18:2) transport, ER membrane-lipid particle (t_0719)
   phosphatidate (1-16:0, 2-18:2) [endoplasmic reticulum membrane] -> phosphatidate (1-16:0, 2-18:2) [lipid particle]

1877. phosphatidate (1-16:0, 2-18:2) transport, ER membrane-lipid particle (reversible) (t_0719_REV)
   phosphatidate (1-16:0, 2-18:2) [lipid particle] -> phosphatidate (1-16:0, 2-18:2) [endoplasmic reticulum membrane]

1878. phosphatidate (1-16:0, 2-18:3) transport, ER membrane-cell envelope (t_0696)
   phosphatidate (1-16:0, 2-18:3) [endoplasmic reticulum membrane] -> phosphatidate (1-16:0, 2-18:3) [cell envelope]

1879. phosphatidate (1-16:0, 2-18:3) transport, ER membrane-cell envelope (reversible) (t_0696_REV)
   phosphatidate (1-16:0, 2-18:3) [cell envelope] -> phosphatidate (1-16:0, 2-18:3) [endoplasmic reticulum membrane]

1880. phosphatidate (1-16:0, 2-18:3) transport, ER membrane-Golgi membrane (t_0702)
   phosphatidate (1-16:0, 2-18:3) [endoplasmic reticulum membrane] -> phosphatidate (1-16:0, 2-18:3) [Golgi membrane]

1881. phosphatidate (1-16:0, 2-18:3) transport, ER membrane-Golgi membrane (reversible) (t_0702_REV)
   phosphatidate (1-16:0, 2-18:3) [Golgi membrane] -> phosphatidate (1-16:0, 2-18:3) [endoplasmic reticulum membrane]

1882. phosphatidate (1-16:0, 2-18:3) transport, ER membrane-mitochondrial membrane (t_0708)
   phosphatidate (1-16:0, 2-18:3) [endoplasmic reticulum membrane] -> phosphatidate (1-16:0, 2-18:3) [mitochondrial membrane]

1883. phosphatidate (1-16:0, 2-18:3) transport, ER membrane-mitochondrial membrane (reversible) (t_0708_REV)
   phosphatidate (1-16:0, 2-18:3) [mitochondrial membrane] -> phosphatidate (1-16:0, 2-18:3) [endoplasmic reticulum membrane]

1884. phosphatidate (1-16:0, 2-18:3) transport, ER membrane-vacuolar membrane (t_0714)
   phosphatidate (1-16:0, 2-18:3) [endoplasmic reticulum membrane] -> phosphatidate (1-16:0, 2-18:3) [vacuolar membrane]

1885. phosphatidate (1-16:0, 2-18:3) transport, ER membrane-vacuolar membrane (reversible) (t_0714_REV)
   phosphatidate (1-16:0, 2-18:3) [vacuolar membrane] -> phosphatidate (1-16:0, 2-18:3) [endoplasmic reticulum membrane]

1886. phosphatidate (1-16:0, 2-18:3) transport, ER membrane-lipid particle (t_0720)
   phosphatidate (1-16:0, 2-18:3) [endoplasmic reticulum membrane] -> phosphatidate (1-16:0, 2-18:3) [lipid particle]

1887. phosphatidate (1-16:0, 2-18:3) transport, ER membrane-lipid particle (reversible) (t_0720_REV)
   phosphatidate (1-16:0, 2-18:3) [lipid particle] -> phosphatidate (1-16:0, 2-18:3) [endoplasmic reticulum membrane]

1888. phosphatidate (1-18:0, 2-18:2) transport, ER membrane-cell envelope (t_0698)
   phosphatidate (1-18:0, 2-18:2) [endoplasmic reticulum membrane] -> phosphatidate (1-18:0, 2-18:2) [cell envelope]

1889. phosphatidate (1-18:0, 2-18:2) transport, ER membrane-cell envelope (reversible) (t_0698_REV)
   phosphatidate (1-18:0, 2-18:2) [cell envelope] -> phosphatidate (1-18:0, 2-18:2) [endoplasmic reticulum membrane]

1890. phosphatidate (1-18:0, 2-18:2) transport, ER membrane-Golgi membrane (t_0704)
   phosphatidate (1-18:0, 2-18:2) [endoplasmic reticulum membrane] -> phosphatidate (1-18:0, 2-18:2) [Golgi membrane]

1891. phosphatidate (1-18:0, 2-18:2) transport, ER membrane-Golgi membrane (reversible) (t_0704_REV)
   phosphatidate (1-18:0, 2-18:2) [Golgi membrane] -> phosphatidate (1-18:0, 2-18:2) [endoplasmic reticulum membrane]

1892. phosphatidate (1-18:0, 2-18:2) transport, ER membrane-mitochondrial membrane (t_0710)
   phosphatidate (1-18:0, 2-18:2) [endoplasmic reticulum membrane] -> phosphatidate (1-18:0, 2-18:2) [mitochondrial membrane]

1893. phosphatidate (1-18:0, 2-18:2) transport, ER membrane-mitochondrial membrane (reversible) (t_0710_REV)
   phosphatidate (1-18:0, 2-18:2) [mitochondrial membrane] -> phosphatidate (1-18:0, 2-18:2) [endoplasmic reticulum membrane]